One subsystem of m9-EX_glyc_e5.0-deletion_Ar2Context_Model (extrevaro/e-merlin), a genome-scale metabolic model of Escherichia coli str. K-12 substr. MG1655: 11 reactions and 22 genes.
The model file names no subsystems; reactions are grouped by the subsystem or pathway that their identifiers have in BiGG, VMH, KEGG or MetaCyc, so a group may be only a fragment of its pathway.

1. Alanyl aminopeptidase (cys-gly), EC 3.4.11.1, 3.4.11.2, 3.4.11.23
   Cys Gly C5H10N2O3S + H2O -> L-Cysteine + Glycine  (cytosol)
   Genes: pepD [b0237] or pepN [b0932] or pepB [b2523] or pepA [b4260]

2. Cysteine Desulfhydrase, EC 4.4.1.1, 4.4.1.28, 4.4.1.8
   L-Cysteine + H2O -> Hydrogen sulfide + Ammonium + Pyruvate  (cytosol)
   Genes: metC [b3008] or tnaA [b3708]

3. Cysteine synthase, EC 2.5.1.47, 2.5.1.65
   O-Acetyl-L-serine + Hydrogen sulfide -> Acetate + L-Cysteine + H+  (cytosol)
   Genes: cysK [b2414] or cysM [b2421]

4. D-cysteine desulfhydrase, EC 4.4.1.15
   D-Cysteine + H2O -> Hydrogen sulfide + Ammonium + Pyruvate  (cytosol)
   Genes: dcyD [b1919]

5. 3-mercaptopyruvate sulfurtransferase, EC 2.8.1.2
   Hydrogen cyanide + Mercaptopyruvate -> H+ + Pyruvate + Thiocyanate  (cytosol)
   Genes: sseA [b2521]

6. Sulfate adenyltransferase, EC 2.7.7.4
   ATP C10H12N5O13P3 + GTP C10H12N5O14P3 + H2O + Sulfate -> Adenosine 5'-phosphosulfate + GDP C10H12N5O11P2 + Phosphate + Diphosphate  (cytosol)
   Genes: cysN [b2751] and cysD [b2752]

7. Adenylyl-sulfate kinase, EC 2.7.1.25
   Adenosine 5'-phosphosulfate + ATP C10H12N5O13P3 -> ADP C10H12N5O10P2 + H+ + 3'-Phosphoadenylyl sulfate  (cytosol)
   Genes: cysC [b2750]

8. Phosphoadenylyl-sulfate reductase (glutaredoxin), EC 1.8.4.8
   Glutaredoxin (reduced) + 3'-Phosphoadenylyl sulfate -> Glutaredoxin (oxidized) + 2 H+ + Adenosine 3',5'-bisphosphate + Sulfite  (cytosol)
   Genes: (grxA [b0849] and cysH [b2762]) or (grxB [b1064] and cysH [b2762]) or (grxD [b1654] and cysH [b2762]) or (cysH [b2762] and grxC [b3610])

9. 3',5'-bisphosphate nucleotidase, EC 3.1.3.7, 3.1.3.97
   H2O + Adenosine 3',5'-bisphosphate -> AMP C10H12N5O7P + Phosphate  (cytosol)
   Genes: cysQ [b4214]

10. Sulfite reductase (NADPH2), EC 1.8.1.2
   5 H+ + 3 NADPH + Sulfite -> 3 H2O + Hydrogen sulfide + 3 NADP+  (cytosol)
   Genes: cysI [b2763] and cysJ [b2764]

11. Serine O-acetyltransferase, EC 2.3.1.30
   Acetyl-CoA + L-Serine <-> O-Acetyl-L-serine + CoA  (cytosol)
   Genes: cysE [b3607]

Subsystem: Cysteine Metabolism